Galactose metabolism in Helcococcus kunzii
Subsystem of 40091.23 (emmamglass/PATHGENN), a genome-scale metabolic model of Helcococcus kunzii. It holds 16 reactions and 38 genes.
The model file names no subsystems; reactions are grouped by the subsystem or pathway that their identifiers have in BiGG, VMH, KEGG or MetaCyc, so a group may be only a fragment of its pathway.
The model names genes by KEGG entries, such as lrs:PX52LOC_03356. These are probably homologs, not this organism's own genes.

1. Lactose galactohydrolase, EC 3.2.1.108
   beta-Lactose + H2O <-> beta D-Galactose + ALPHA-D-GLUCOSE  (cytosol)
   Genes: lrs:PX52LOC_03356 or fsa:C5Q98_05980 or alus:STSP2_02529 or bbp:BBPR_0482 or siu:SII_0432 or cbv:U729_413 or bbf:BBB_0459

2. Sucrose Alpha-Glucohydrolase, EC 3.2.1.10, 3.2.1.20, 3.2.1.26
   Sucrose + H2O <-> D-Fructose + ALPHA-D-GLUCOSE  (cytosol)
   Genes: arb:A9P82_00655 or sdq:SDSE167_1958

3. D-Galactonate hydro-lyase, EC 4.2.1.6
   D-Galactonate -> 2-Dehydro-3-deoxy-D-galactonate + H2O  (cytosol)
   Genes: efl:EF62_2594

4. Protein-N(pai)-phosphohistidine:sugar N(pai)-phosphotransferase, EC 2.7.1.69
   Dulcose + Protein N-pros-phosphohistidine <-> Galactitol 1-phosphate + Protein histidine  (cytosol)
   Genes: ene:ENT_15890 or cbol:CGC65_22155 or cpat:CLPA_c05960

5. Protein-N(pai)-phosphohistidine:N-Acetyl-D-galactosamine N(pai)-phosphotransferase, EC 2.7.1.69
   N-Acetyl-beta-D-galactosamine + Protein N-pros-phosphohistidine <-> N-Acetyl-D-galactosamine 6-phosphate + Protein histidine  (cytosol)
   Genes: esg:EsVE80_19200 or efa:EF2269 or eth:CK496_01095 or lrn:CMV25_01745 or sst:SSUST3_1232 or efa:EF2271 or dpm:FNV33_03340

6. Protein-N(pai)-phosphohistidine:sugar N(pai)-phosphotransferase, EC 2.7.1.69
   beta-Lactose + Protein N-pros-phosphohistidine <-> Lactose-6-phosphate + Protein histidine  (cytosol)
   Genes: sri:SELR_04240 or spp:SPP_1228 or lalw:BTM29_01680 or eft:M395_00605 or str:Sterm_3457 or eat:EAT1b_1051 or cia:BEN51_10670

7. Protein-N(Pai)-Phosphohistidine:D-Galactosamine N(Pai)-Phosphotransferase, EC 2.7.1.69
   D-Chondrosamine + Protein N-pros-phosphohistidine <-> D-Galactosamine 6-phosphate + Protein histidine  (cytosol)
   Genes: sst:SSUST3_1232

8. D-Galactose 6-phosphate ketol-isomerase, EC 5.3.1.26
   6-Phospho-D-galactose <-> D-Tagatose 6-phosphate  (cytosol)
   Genes: ciu:G4D55_06510 or str:Sterm_3455

9. CTP:D-Tagatose 6-phosphate 1-phosphotransferase, EC 2.7.1.11
   CTP + D-Tagatose 6-phosphate <-> CDP + H+ + D-Tagatose 1,6-biphosphate  (cytosol)
   Genes: fma:FMG_1002

10. D-Tagatose 1,6-Bisphosphate D-Glyceraldehyde-3-Phosphate-Lyase (Glycerone-Phosphate-Forming), EC 4.1.2.40
   D-Tagatose 1,6-biphosphate <-> Glycerone-phosphate + Glyceraldehyde3-phosphate  (cytosol)
   Genes: lsz:JCM16776_0561 or eav:EH197_06275

11. ITP:D-Tagatose 6-phosphate 1-phosphotransferase, EC 2.7.1.11
   ITP + D-Tagatose 6-phosphate <-> IDP + H+ + D-Tagatose 1,6-biphosphate  (cytosol)
   Genes: fma:FMG_1002

12. UTP:D-Tagatose 6-phosphate 1-phosphotransferase, EC 2.7.1.11
   UTP + D-Tagatose 6-phosphate <-> UDP + H+ + D-Tagatose 1,6-biphosphate  (cytosol)
   Genes: fma:FMG_1002

13. ATP:D-tagatose-6-phosphate 1-phosphotransferase, EC 2.7.1.11, 2.7.1.144, 2.7.1.56
   ATP + D-Tagatose 6-phosphate <-> ADP + H+ + D-Tagatose 1,6-biphosphate  (cytosol)
   Genes: fma:FMG_1002 or apr:Apre_0078 or apr:Apre_1588

14. 4-epimerase, EC 5.1.3.2
   UDP-glucose <-> UDP-galactose  (cytosol)
   Genes: cth:Cthe_2558 or rto:RTO_26890

15. UDPglucose:alpha-D-galactose-1-phosphate uridylyltransferase, EC 2.7.7.12
   D-Galactose 1-phosphate + UDP-glucose <-> UDP-galactose + Glucose-1-phosphate  (cytosol)
   Genes: hhw:NCTC503_02301

16. ATP:D-galactose 1-phosphotransferase, EC 2.7.1.6
   ATP + Galactose <-> ADP + H+ + D-Galactose 1-phosphate  (cytosol)
   Genes: ccoh:SAMEA4530647_0714